# O-Antigen nucleotide sugar biosynthesis - Microbacterium sp. che218
KEGG pathway micm00541
Organism: Microbacterium sp. che218 (Prokaryotes > Bacteria > Actinomycetota > Microbacterium)
Projected from a reference pathway through KEGG orthologs, so not all of it need apply to this organism.
Only part of this genome's gene assignments is listed here.
Class: Metabolism > Glycan biosynthesis and metabolism

dTDP-L-Rha biosynthesis, Glc-1P => dTDP-L-Rha (module M00793, complete in this genome)
1) D-Glucose 1-phosphate => dTDP-glucose. dTTP + D-Glucose 1-phosphate <=> Diphosphate + dTDP-glucose (R02328, EC 2.7.7.24). Catalysed by glucose-1-phosphate thymidylyltransferase: rfbA (CHE218_12500).
2) dTDP-glucose => dTDP-4-oxo-6-deoxy-D-glucose. dTDP-glucose <=> dTDP-4-oxo-6-deoxy-D-glucose + H2O (R06513, EC 4.2.1.46). Catalysed by dTDP-glucose 4,6-dehydratase: rfbB (CHE218_12490).
3) dTDP-4-oxo-6-deoxy-D-glucose => dTDP-4-dehydro-beta-L-rhamnose. Reaction R06514.
4) dTDP-4-dehydro-beta-L-rhamnose => dTDP-L-rhamnose. Reaction R02777.

Further reactions
- UDP-glucose => UDP-glucuronate. UDP-glucose + H2O + 2 NAD+ <=> UDP-glucuronate + 2 NADH + 2 H+ (R00286, EC 1.1.1.22). Catalysed by UDPglucose 6-dehydrogenase: CHE218_15190.
- D-Glucose 1-phosphate <=> UDP-glucose. UTP + D-Glucose 1-phosphate <=> Diphosphate + UDP-glucose (R00289, EC 2.7.7.9). Catalysed by UTP--glucose-1-phosphate uridylyltransferase: galU (CHE218_32260).
- N-Acetyl-alpha-D-glucosamine 1-phosphate => UDP-N-acetyl-alpha-D-glucosamine. UTP + N-Acetyl-alpha-D-glucosamine 1-phosphate <=> Diphosphate + UDP-N-acetyl-alpha-D-glucosamine (R00416, EC 2.7.7.23). Catalysed by bifunctional UDP-N-acetylglucosamine pyrophosphorylase / glucosamine-1-phosphate N-acetyltransferase: glmU (CHE218_33620).

Modules complete in this genome
- dTDP-L-Rha biosynthesis, Glc-1P => dTDP-L-Rha (M00793)
